One subsystem of 1807752.0 (lanl/friendlyNets), a genome-scale metabolic model of Bacteroidales bacterium H4: 4 reactions and 4 genes.
The model file names no subsystems; reactions are grouped by the subsystem or pathway that their identifiers have in BiGG, VMH, KEGG or MetaCyc, so a group may be only a fragment of its pathway.

1. L-Lysine 2,3-aminomutase, EC 5.4.3.2
   L-Lysine ⇌ L-beta-Lysine  (cytosol)
   Genes: MDA3821928.1

2. Butanoyl-CoA:acetoacetate CoA-transferase, EC 2.8.3.9
   Acetoacetate + Butyryl-CoA ⇌ Butyrate + Acetoacetyl-CoA  (cytosol)
   Genes: MDA3821766.1 or MDA3821767.1

3. N6-(L-1,3-Dicarboxypropyl)-L-lysine:NAD+ oxidoreductase, EC 1.5.1.9
   H2O + NAD + Saccharopine ⇌ NADH + L-Glutamate + H+ + 2-Aminoadipate 6-semialdehyde  (cytosol)
   Genes: MDA3821561.1

4. 6-Amino-2-oxohexanoate cyclation
   2-Oxo-6-aminocaproate → delta1-Piperideine-2-carboxylate + H2O + H+  (cytosol)

Genes: MDA3821928.1, MDA3821766.1, MDA3821767.1, MDA3821561.1

Subsystem: Lysine degradation